# Degradation of aromatic compounds - Legionella oakridgensis
KEGG pathway lok01220
Organism: Legionella oakridgensis (Prokaryotes > Bacteria > other Gammaproteobacteria > Legionella)
Derived from the reference map by orthology, which does not show that the pathway is active here.
Class: Pathway map

Microorganisms are known to be capable of degrading diverse chemical substances including man-made chemicals in the environment that are mostly aromatic compounds. This diagram illustrates combination patterns of reaction modules for biodegradation of aromatic compounds, consisting of three main types of ring dihydroxylation modules, followed by meta- or ortho-cleavage modules, together with an optional preprocessing module for converting methyl group to carboxyl group on the aromatic ring.

Reactions:
5-Carboxymethyl-2-hydroxymuconate <=> 5-Carboxy-2-oxohept-3-enedioate (R04379, EC 5.3.3.10). Catalysed by 5-carboxymethyl-2-hydroxymuconate isomerase: Loa_02011.
2-Carboxy-2,5-dihydro-5-oxofuran-2-acetate => 2-Oxo-2,3-dihydrofuran-5-acetate. 2-Carboxy-2,5-dihydro-5-oxofuran-2-acetate <=> 2-Oxo-2,3-dihydrofuran-5-acetate + CO2 (R03470, EC 4.1.1.44). Catalysed by 4-carboxymuconolactone decarboxylase: Loa_02227.
Phenol => 4-Hydroxybenzoate. 4-Hydroxybenzoate <=> Phenol + CO2 (R01238, EC 4.1.1.61). Catalysed by flavin prenyltransferase: Loa_02928.
